Vitamin B6 metabolism in an organism or community that the file does not name
Subsystem of FNEB6-bin-4 (celawson87/reverseEcology), a genome-scale metabolic model of an organism or community that the file does not name. It holds 11 reactions and 8 genes.
The model file names no subsystems; reactions are grouped by the subsystem or pathway that their identifiers have in BiGG, VMH, KEGG or MetaCyc, so a group may be only a fragment of its pathway.

- H2O + NAD + D-Erythrose4-phosphate → NADH + 2 H+ + 4-Phosphoerythronate in the cytosol. D-erythrose 4-phosphate:NAD+ oxidoreductase (EC 1.2.1.72), encoded by FNEB6-bin-4_CDS_5180.
- NAD + 4-(Phosphonooxy)-threonine ⇌ NADH + H+ + 2-Amino-3-oxo-4-phosphonooxybutyrate in the cytosol. NAD-dependent threonine 4-phosphate dehydrogenase (EC 1.1.1.262), encoded by FNEB6-bin-4_CDS_3586 or FNEB6-bin-4_CDS_3586.
- H+ + 2-Amino-3-oxo-4-phosphonooxybutyrate → CO2 + 3-Amino-2-oxopropyl phosphate in the cytosol. rxn05116, encoded by FNEB6-bin-4_CDS_3586.
- ATP + Pyridoxal ⇌ ADP + Pyridoxal phosphate + H+ in the cytosol. ATP:pyridoxal 5'-phosphotransferase (EC 2.7.1.35), encoded by FNEB6-bin-4_CDS_4199.
- H2O + 4-(Phosphonooxy)-threonine → Phosphate + 4-Hydroxy-L-threonine in the cytosol. O-Phospho-4-hydroxy-L-threonine phospho-lyase (adding water) (EC 4.2.3.1), encoded by FNEB6-bin-4_CDS_4200.
- ATP + Pyridoxol ⇌ ADP + H+ + Pyridoxine phosphate in the cytosol. ATP pyridoxine 5 phosphotransferase (EC 2.7.1.-, 2.7.1.35), encoded by FNEB6-bin-4_CDS_4199.
- O2 + Pyridoxine phosphate → Pyridoxal phosphate + H2O2 in the cytosol. Pyridoxine 5-phosphate:oxygen oxidoreductase (deaminating) (EC 1.4.3.5), encoded by FNEB6-bin-4_CDS_3478.
- ATP + PM ⇌ ADP + H+ + Pyridoxamine phosphate in the cytosol. ATP:pyridoxal 5'-phosphotransferase (EC 2.7.1.35), encoded by FNEB6-bin-4_CDS_4199.
- H2O + O2 + Pyridoxamine phosphate → NH3 + Pyridoxal phosphate + H2O2 in the cytosol. Pyridoxamine-5'-phosphate:oxygen oxidoreductase (deaminating) (EC 1.4.3.5), encoded by FNEB6-bin-4_CDS_3478.
- L-Glutamine + Glyceraldehyde3-phosphate + D-Ribulose5-phosphate → 3 H2O + Phosphate + Pyridoxal phosphate + L-Glutamate + H+ in the cytosol. Pyridoxal 5 phosphate synthase, encoded by FNEB6-bin-4_CDS_3950 or FNEB6-bin-4_CDS_3951.
- 2-Oxoglutarate + 4-(Phosphonooxy)-threonine ⇌ L-Glutamate + 2-Oxo-3-hydroxy-4-phosphobutanoate in the cytosol. O-Phospho-4-hydroxy-L-threonine:2-oxoglutarate aminotransferase (EC 2.6.1.52), encoded by FNEB6-bin-4_CDS_3382.

Genes: FNEB6-bin-4_CDS_5180, FNEB6-bin-4_CDS_3478, FNEB6-bin-4_CDS_3586, FNEB6-bin-4_CDS_4199, FNEB6-bin-4_CDS_4200, FNEB6-bin-4_CDS_3950, FNEB6-bin-4_CDS_3951, FNEB6-bin-4_CDS_3382